E_rectale_ATCC33656 (cumbof/muODE): dimethyl sulfide biosynthesis from methionine
Organism: an organism or community that the file does not name
4 reactions and 4 genes.

- H2O + L-Methionine → NH3 + MTTL + 2-Oxobutyrate in the cytosol. L-methionine methanethiol-lyase (deaminating;2-oxobutanoate-forming) (EC 4.4.1.11), encoded by NC_012781_1_1254 or NC_012781_1_766 or NC_012781_1_778.
- H2O + Selenomethionine ⇌ NH3 + 2-Oxobutyrate + Methaneselenol in the cytosol. Selenomethionine methanethiol-lyase (deaminating) (EC 4.4.1.1, 4.4.1.28), encoded by NC_012781_1_1254 or NC_012781_1_2060 or NC_012781_1_766 or NC_012781_1_778.
- L-Methionine ⇌ MTTL + 2-Aminobut-2-enoate in the cytosol. L-methionine methanethiol-lyase (EC 4.4.1.11), encoded by NC_012781_1_1254 or NC_012781_1_766 or NC_012781_1_778.
- H2O + 2-Aminobut-2-enoate → NH3 + 2-Oxobutyrate in the cytosol. 2-Aminobut-2-enoate aminohydrolase (spontaneous) (EC 4.4.1.1, 4.4.1.28), encoded by NC_012781_1_1254 or NC_012781_1_2060 or NC_012781_1_766 or NC_012781_1_778.

Genes: NC_012781_1_1254, NC_012781_1_766, NC_012781_1_778, NC_012781_1_2060